Fructose and mannose metabolism - Listeria monocytogenes 10403S (serotype 1/2a)
KEGG pathway lmt00051
Organism: Listeria monocytogenes 10403S (serotype 1/2a) (Prokaryotes > Bacteria > Bacilli > Listeria)
The steps and any description are KEGG's general ones. This genome's genes are matched to them by orthology.
Class: Metabolism > Carbohydrate metabolism

GDP-Man biosynthesis, Fru-6P => GDP-Man (module M01000, partly present):
Step 1: D-Fructose 6-phosphate <=> D-Mannose 6-phosphate. D-Mannose 6-phosphate <=> D-Fructose 6-phosphate (R00772, EC 5.3.1.8). Catalysed by mannose-6-phosphate isomerase: LMRG_01264.
Step 2: D-Mannose 6-phosphate <=> D-Mannose 1-phosphate (R01818, EC 5.4.2.8). Catalysed by phosphomannomutase: LMRG_02288.
Step 3: D-Mannose 1-phosphate => GDP-mannose. Reaction R00885. No gene is listed for this step.

Further reactions:
  D-Fructose => D-Fructose 6-phosphate. ATP + D-Fructose <=> ADP + D-Fructose 6-phosphate (R00760, EC 2.7.1.4). Catalysed by fructokinase: LMRG_02784.
  D-Fructose 6-phosphate => D-Fructose 1,6-bisphosphate. ATP + D-Fructose 6-phosphate <=> ADP + D-Fructose 1,6-bisphosphate (R00756, EC 2.7.1.11). Catalysed by 6-phosphofructokinase 1: LMRG_01396.
  D-Fructose 1,6-bisphosphate => D-Fructose 6-phosphate. D-Fructose 1,6-bisphosphate + H2O <=> D-Fructose 6-phosphate + Orthophosphate (R00762, EC 3.1.3.11). Catalysed by fructose-1,6-bisphosphatase III: LMRG_02253.
  D-Fructose 1,6-bisphosphate <=> D-Glyceraldehyde 3-phosphate. D-Fructose 1,6-bisphosphate <=> Glycerone phosphate + D-Glyceraldehyde 3-phosphate (R01068, EC 4.1.2.13). Catalysed by fructose-bisphosphate aldolase, class II: LMRG_02807, LMRG_02806, LMRG_00050.
  D-Glyceraldehyde 3-phosphate <=> Glycerone phosphate (R01015, EC 5.3.1.1). Catalysed by triosephosphate isomerase (TIM): LMRG_00037, LMRG_01791.
  D-Fructose 1-phosphate <=> Glycerone phosphate + D-Glyceraldehyde (R02568, EC 4.1.2.13). Catalysed by fructose-bisphosphate aldolase, class II: LMRG_02807, LMRG_02806, LMRG_00050.
  D-Fructose 1-phosphate => D-Fructose 1,6-bisphosphate. ATP + D-Fructose 1-phosphate <=> ADP + D-Fructose 1,6-bisphosphate (R13203, EC 2.7.1.56). Catalysed by 1-phosphofructokinase: LMRG_01507, LMRG_01246.
  D-Fructose => D-Fructose 1-phosphate. Protein N(pi)-phospho-L-histidine + D-Fructose <=> Protein histidine + D-Fructose 1-phosphate (R03232, EC 2.7.1.202). Catalysed by fructose PTS system EIIA component: LMRG_00118, LMRG_00091, LMRG_02803, LMRG_00314, LMRG_00048; fructose PTS system EIIB component: LMRG_00092, LMRG_02804, LMRG_00119; fructose PTS system EIIBC or EIIC component: LMRG_00093, LMRG_00120, LMRG_01508, LMRG_02805, LMRG_01963, LMRG_00049.
  D-Mannose => D-Mannose 6-phosphate. Protein N(pi)-phospho-L-histidine + D-Mannose <=> Protein histidine + D-Mannose 6-phosphate (R02630, EC 2.7.1.191). Catalysed by mannose PTS system EIIA component: LMRG_00472, LMRG_02450, LMRG_01145; mannose PTS system EIIAB component: LMRG_02345; mannose PTS system EIIC component: LMRG_00470, LMRG_02452, LMRG_02346; mannose PTS system EIID component: LMRG_00469, LMRG_02453, LMRG_02347.
  L-Rhamnose <=> L-Rhamnulose (R02437, EC 5.3.1.14). Catalysed by L-rhamnose isomerase: LMRG_02419.
  L-Rhamnulose => L-Rhamnulose 1-phosphate. ATP + L-Rhamnulose <=> ADP + L-Rhamnulose 1-phosphate (R03014, EC 2.7.1.5). Catalysed by rhamnulokinase: LMRG_02420.
  L-Rhamnulose 1-phosphate => (S)-Lactaldehyde + Glycerone phosphate. L-Rhamnulose 1-phosphate <=> Glycerone phosphate + (S)-Lactaldehyde (R02263, EC 4.1.2.19). Catalysed by rhamnulose-1-phosphate aldolase: LMRG_02418.
  D-Sorbitol <=> D-Fructose. D-Sorbitol + NAD+ <=> D-Fructose + NADH + H+ (R00875, EC 1.1.1.14). Catalysed by L-iditol 2-dehydrogenase: LMRG_00187, LMRG_02209, LMRG_02208.
  D-Sorbitol => Sorbitol 6-phosphate. Protein N(pi)-phospho-L-histidine + D-Sorbitol <=> Protein histidine + Sorbitol 6-phosphate (R05820, EC 2.7.1.198). Catalysed by glucitol/sorbitol PTS system EIIA component: LMRG_00224; glucitol/sorbitol PTS system EIIB component: LMRG_00225; glucitol/sorbitol PTS system EIIC component: LMRG_00226.
  L-Fuculose 1-phosphate => (S)-Lactaldehyde + Glycerone phosphate. L-Fuculose 1-phosphate <=> Glycerone phosphate + (S)-Lactaldehyde (R02262, EC 4.1.2.17). Catalysed by L-fuculose-phosphate aldolase: LMRG_01245.
  D-Allose 6-phosphate <=> D-Allulose 6-phosphate (R09030, EC 5.3.1.6). Catalysed by ribose 5-phosphate isomerase B: LMRG_00179, LMRG_00036, LMRG_00424, LMRG_02207, LMRG_02219.
  Mannitol => D-Mannitol 1-phosphate. Protein N(pi)-phospho-L-histidine + Mannitol <=> Protein histidine + D-Mannitol 1-phosphate (R02704, EC 2.7.1.197). Catalysed by mannitol PTS system EIIA component: LMRG_01900; mannitol PTS system EIICBA or EIICB component: LMRG_01898.
